SRR9206447.asm1 (Gibbons-Lab/2021_microbiome_course_data): Selenoamino acid metabolism
Organism: an organism or community that the file does not name
6 reactions and 6 genes.
The model file names no subsystems; reactions are grouped by the subsystem or pathway that their identifiers have in BiGG, VMH, KEGG or MetaCyc, so a group may be only a fragment of its pathway.

1. Se-Adenosylselenohomocysteine hydrolase, EC 3.3.1.1
   H2O + Se-Adenosylselenohomocysteine => Adenosine + Selenohomocysteine  (cytosol)
   Genes: k141_94_38

2. Se-Adenosylselenohomocysteine hydrolase, EC 3.3.1.1
   H2O + Se-Adenosylselenohomocysteine <=> Adenosine + Selenohomocysteine  (cytosol)
   Genes: k141_94_38

3. Selenate adenylyltransferase, EC 2.7.7.4
   ATP + H+ + Selenate => Adenylylselenate + Diphosphate  (cytosol)
   Genes: k141_1_24 or (k141_1_22 and k141_1_23)

4. Adenylyl-selenate kinase, EC 2.7.1.25
   Adenylylselenate + ATP => 3'-Phosphoadenylylselenate + ADP + H+  (cytosol)
   Genes: k141_1_24 or (k141_1_22 and k141_1_23)

5. O3-Acetyl-L-serine acetate-lyase (adding hydrogen sulfide), cytosol, EC 2.5.1.47
   O-Acetyl-L-serine + Selenide => Acetate + Selenocysteine  (cytosol)
   Genes: k141_7_7

6. Selenocysteine lyase (nadph)
   NADPH + Selenocysteine => L-Alanine + NADP+ + Selenide  (cytosol)
   Genes: k141_109_9